W291_S157.asm1 (Gibbons-Lab/2023_cdiff_venturelli): Mannan Metabolism
Organism: an organism or community that the file does not name
4 reactions and 1 gene.
The model file names no subsystems; reactions are grouped by the subsystem or pathway that their identifiers have in BiGG, VMH, KEGG or MetaCyc, so a group may be only a fragment of its pathway.

reaction | equation | compartment | EC | gene rule | PMID
GALMAN4: Hydrolysis of galactomannan | Galactomannan(n=4 repeat units mannose, alpha-1,4 man) + 3 H2O => D-Galactose + 3 D-Mannose | cytosol | - | W291_S157_k141_79_30 | -
GALMAN6: Hydrolysis of galactomannan | Galactomannan(n=6 repeat units mannose, alpha-1,4 man) + 5 H2O => 2 D-Galactose + 4 D-Mannose | cytosol | - | W291_S157_k141_79_30 | -
GLCMAN4: Hydrolysis of glucomannan | Glucomannan (n=4 repeat units, glc beta-1,4 man) + 3 H2O => D-Glucose + 3 D-Mannose | cytosol | - | W291_S157_k141_79_30 | -
GLCMAN6: Hydrolysis of glucomannan | Glucomannan (n=6 repeat units, glc beta-1,4 man) + 5 H2O => 2 D-Glucose + 4 D-Mannose | cytosol | - | W291_S157_k141_79_30 | -